# Cardiolipin Biosynthesis CL(18:0/18:4(6Z,9Z,12Z,15Z)/18:1(9Z)/14:0) (SMP0212850)

Organism: Homo sapiens
Category: Metabolite Pathway / Metabolic

## Description
Cardiolipin (CL) is an important component of the inner mitochondrial membrane where it constitutes about 20% of the total lipid composition. It is essential for the optimal function of numerous enzymes that are involved in mitochondrial energy metabolism (Wikipedia). Cardiolipin biosynthesis occurs mainly in the mitochondria, but there also exists an alternative synthesis route for CDP-diacylglycerol that takes place in the endoplasmic reticulum. This second route may supplement this pathway. All membrane-localized enzymes are coloured dark green in the image. First, dihydroxyacetone phosphate (or glycerone phosphate) from glycolysis is used by the cytosolic enzyme glycerol-3-phosphate dehydrogenase [NAD(+)] to synthesize sn-glycerol 3-phosphate. Second, the mitochondrial outer membrane enzyme glycerol-3-phosphate acyltransferase esterifies an acyl-group to the sn-1 position of sn-glycerol 3-phosphate to form 1-acyl-sn-glycerol 3-phosphate (lysophosphatidic acid or LPA). Third, the enzyme 1-acyl-sn-glycerol-3-phosphate acyltransferase converts LPA into phosphatidic acid (PA or 1,2-diacyl-sn-glycerol 3-phosphate) by esterifying an acyl-group to the sn-2 position of the glycerol backbone. PA is then transferred to the inner mitochondrial membrane to continue cardiolipin synthesis. Fourth, magnesium-dependent phosphatidate cytidylyltransferase catalyzes the conversion of PA into CDP-diacylglycerol. Fifth, CDP-diacylglycerol--glycerol-3-phosphate 3-phosphatidyltransferase synthesizes phosphatidylglycerophosphate (PGP). Sixth, phosphatidylglycerophosphatase and protein-tyrosine phosphatase dephosphorylates PGP to form phosphatidylglycerol (PG). Last, cardiolipin synthase catalyzes the synthesis of cardiolipin by transferring a phosphatidyl group from a second CDP-diacylglycerol to PG. It requires a divalent metal cation cofactor.

## Reactions among these elements
1. Dihydroxyacetone phosphate + NADH => Glycerol 3-phosphate + NAD; catalyst: Glycerol-3-phosphate dehydrogenase [NAD(+)], cytoplasmic (GPD1)
2. LysoPA(18:0/0:0) + Stearidonoyl-CoA => Coenzyme A + PA(18:0/18:4(6Z,9Z,12Z,15Z)); catalyst: 1-Acyl-sn-glycerol-3-phosphate acyltransferase epsilon

## Proteins
Glycerol-3-phosphate dehydrogenase [NAD(+)], cytoplasmic (GPD1, P21695); 1-Acyl-sn-glycerol-3-phosphate acyltransferase epsilon (AGPAT5, Q9NUQ2); Phosphatidate cytidylyltransferase 2 (CDS2, O95674); CDP-diacylglycerol--glycerol-3-phosphate 3-phosphatidyltransferase, mitochondrial (PGS1, Q32NB8); Phosphatidylglycerophosphatase and protein-tyrosine phosphatase 1 (PTPMT1, Q8WUK0); Cardiolipin synthase (CRLS1, Q9UJA2); Glycerol-3-phosphate acyltransferase

## Genes in the diagram
GPAM

## Metabolites
CDP-DG(18:1(9Z)/14:0); Coenzyme A; Cytidine monophosphate; Cytidine triphosphate; Dihydroxyacetone phosphate; Glycerol 3-phosphate; Heptadecanoyl-CoA; Hydrogen Ion; LysoPA(18:0/0:0); NAD; NADH; PA(18:0/18:4(6Z,9Z,12Z,15Z)); PG(16:0/16:0); Phosphate; Pyrophosphate; Stearidonoyl-CoA; Water

## References
PMID 16678169, PMID 21173190, PMID 22409430, PMID 18238778, PMID 24549054, PMID 7772607, PMID 14702039, PMID 17974005